# Biosynthesis of nucleotide sugars - Candidatus Planktophila sulfonica
KEGG pathway psuf01250
Organism: Candidatus Planktophila sulfonica (Prokaryotes > Bacteria > Actinomycetota > Planktophila)
Genes are placed on KEGG's reference pathway by orthology. The organism may not use every step.
Class: Pathway map

[UDP-MurNAc biosynthesis, Fru-6P => UDP-MurNAc (module M00995, complete in this genome)]
1) D-Fructose 6-phosphate => D-Glucosamine 6-phosphate. L-Glutamine + D-Fructose 6-phosphate <=> L-Glutamate + D-Glucosamine 6-phosphate (R00768, EC 2.6.1.16). Catalysed by glutamine---fructose-6-phosphate transaminase (isomerizing): A1sIA56_05420.
2) D-Glucosamine 6-phosphate => alpha-D-Glucosamine 1-phosphate. alpha-D-Glucosamine 1-phosphate <=> D-Glucosamine 6-phosphate (R02060, EC 5.4.2.10). Catalysed by phosphoglucosamine mutase: A1sIA56_05425.
3) alpha-D-Glucosamine 1-phosphate => N-Acetyl-alpha-D-glucosamine 1-phosphate. Acetyl-CoA + alpha-D-Glucosamine 1-phosphate <=> CoA + N-Acetyl-alpha-D-glucosamine 1-phosphate (R05332, EC 2.3.1.157). Catalysed by bifunctional UDP-N-acetylglucosamine pyrophosphorylase / glucosamine-1-phosphate N-acetyltransferase: A1sIA56_00650.
4) N-Acetyl-alpha-D-glucosamine 1-phosphate => UDP-N-acetyl-alpha-D-glucosamine. UTP + N-Acetyl-alpha-D-glucosamine 1-phosphate <=> Diphosphate + UDP-N-acetyl-alpha-D-glucosamine (R00416, EC 2.7.7.23). Catalysed by bifunctional UDP-N-acetylglucosamine pyrophosphorylase / glucosamine-1-phosphate N-acetyltransferase: A1sIA56_00650.
5) UDP-N-acetyl-alpha-D-glucosamine => UDP-N-acetyl-3-(1-carboxyvinyl)-D-glucosamine. Phosphoenolpyruvate + UDP-N-acetyl-alpha-D-glucosamine <=> UDP-N-acetyl-3-(1-carboxyvinyl)-D-glucosamine + Orthophosphate (R00660, EC 2.5.1.7). Catalysed by UDP-N-acetylglucosamine 1-carboxyvinyltransferase: A1sIA56_01300.
6) UDP-N-acetyl-3-(1-carboxyvinyl)-D-glucosamine => UDP-N-acetylmuramate. UDP-N-acetylmuramate + NAD+ <=> UDP-N-acetyl-3-(1-carboxyvinyl)-D-glucosamine + NADH + H+ (R03191, EC 1.3.1.98). Catalysed by UDP-N-acetylmuramate dehydrogenase: A1sIA56_05685. Alternatively: UDP-N-acetylmuramate + NADP+ <=> UDP-N-acetyl-3-(1-carboxyvinyl)-D-glucosamine + NADPH + H+ (R03192, EC 1.3.1.98). Catalysed by UDP-N-acetylmuramate dehydrogenase: A1sIA56_05685.

[GDP-Man biosynthesis, Fru-6P => GDP-Man (module M01000, complete in this genome)]
1) D-Fructose 6-phosphate <=> D-Mannose 6-phosphate. D-Mannose 6-phosphate <=> D-Fructose 6-phosphate (R00772, EC 5.3.1.8). Catalysed by mannose-6-phosphate isomerase: A1sIA56_02280.
2) D-Mannose 6-phosphate <=> D-Mannose 1-phosphate (R01818, EC 5.4.2.8). Catalysed by phosphomannomutase: A1sIA56_04970, A1sIA56_05190.
3) D-Mannose 1-phosphate => GDP-mannose. GTP + D-Mannose 1-phosphate <=> Diphosphate + GDP-mannose (R00885, EC 2.7.7.13). Catalysed by mannose-1-phosphate guanylyltransferase: A1sIA56_04995.

[UDP-Gal biosynthesis, Gal => UDP-Gal (module M00554, complete in this genome)]
1) alpha-D-Galactose => alpha-D-Galactose 1-phosphate. ATP + alpha-D-Galactose <=> ADP + alpha-D-Galactose 1-phosphate (R01092, EC 2.7.1.6). Catalysed by galactokinase: A1sIA56_01740.
2) alpha-D-Galactose 1-phosphate => UDP-alpha-D-galactose. UDP-glucose + alpha-D-Galactose 1-phosphate <=> D-Glucose 1-phosphate + UDP-alpha-D-galactose (R00955, EC 2.7.7.12). Catalysed by UDPglucose--hexose-1-phosphate uridylyltransferase: A1sIA56_01745.

[GDP-L-Fuc biosynthesis, GDP-Man => GDP-L-Fuc (module M01016, complete in this genome)]
1) GDP-mannose => GDP-4-dehydro-6-deoxy-D-mannose. GDP-mannose <=> GDP-4-dehydro-6-deoxy-D-mannose + H2O (R00888, EC 4.2.1.47). Catalysed by GDPmannose 4,6-dehydratase: A1sIA56_00150, A1sIA56_06360.
2) GDP-4-dehydro-6-deoxy-D-mannose => GDP-L-fucose. GDP-L-fucose + NADP+ <=> GDP-4-dehydro-6-deoxy-D-mannose + NADPH + H+ (R05692, EC 1.1.1.271). Catalysed by GDP-L-fucose synthase: A1sIA56_06365.

[dTDP-L-Rha biosynthesis, Glc-1P => dTDP-L-Rha (module M00793, partly present)]
1) D-Glucose 1-phosphate => dTDP-glucose. dTTP + D-Glucose 1-phosphate <=> Diphosphate + dTDP-glucose (R02328, EC 2.7.7.24). Catalysed by glucose-1-phosphate thymidylyltransferase: A1sIA56_00185.
2) dTDP-glucose => dTDP-4-oxo-6-deoxy-D-glucose. dTDP-glucose <=> dTDP-4-oxo-6-deoxy-D-glucose + H2O (R06513, EC 4.2.1.46). Catalysed by dTDP-glucose 4,6-dehydratase: A1sIA56_00215.
3) dTDP-4-oxo-6-deoxy-D-glucose => dTDP-4-dehydro-beta-L-rhamnose. Reaction R06514. No gene is listed for this step.
4) dTDP-4-dehydro-beta-L-rhamnose => dTDP-L-rhamnose. Reaction R02777. No gene is listed for this step.

[Further reactions]
- UDP-N-acetyl-alpha-D-glucosamine => N-Acetyl-D-mannosamine. UDP-N-acetyl-alpha-D-glucosamine + H2O <=> N-Acetyl-D-mannosamine + UDP (R00414, EC 3.2.1.183). Catalysed by UDP-N-acetylglucosamine 2-epimerase (hydrolysing): A1sIA56_00120.
- UDP-N-acetyl-alpha-D-glucosamine => UDP-N-acetyl-2-amino-2-deoxy-D-glucuronate. UDP-N-acetyl-alpha-D-glucosamine + 2 NAD+ + H2O <=> UDP-N-acetyl-2-amino-2-deoxy-D-glucuronate + 2 NADH + 2 H+ (R00421, EC 1.1.1.136). Catalysed by UDP-N-acetyl-D-glucosamine dehydrogenase: A1sIA56_00260.
- alpha-D-Glucose => alpha-D-Glucose 6-phosphate. ATP + alpha-D-Glucose <=> ADP + alpha-D-Glucose 6-phosphate (R01786, EC 2.7.1.2). Catalysed by glucokinase: A1sIA56_02275, A1sIA56_04025, A1sIA56_06555.
- alpha-D-Glucose => alpha-D-Glucose 6-phosphate. Polyphosphate + alpha-D-Glucose <=> Polyphosphate + alpha-D-Glucose 6-phosphate (R02189, EC 2.7.1.63). Catalysed by polyphosphate glucokinase: A1sIA56_06485.
- UDP-glucose => UDP-glucuronate. UDP-glucose + H2O + 2 NAD+ <=> UDP-glucuronate + 2 NADH + 2 H+ (R00286, EC 1.1.1.22). Catalysed by UDPglucose 6-dehydrogenase: A1sIA56_05145.
- UDP-glucose <=> UDP-alpha-D-galactose (R00291, EC 5.1.3.2). Catalysed by UDP-glucose 4-epimerase: A1sIA56_00105.
- D-Glucose 1-phosphate => ADP-glucose. ATP + D-Glucose 1-phosphate <=> Diphosphate + ADP-glucose (R00948, EC 2.7.7.27). Catalysed by glucose-1-phosphate adenylyltransferase: A1sIA56_02510.
- alpha-D-Glucose 6-phosphate <=> D-Fructose 6-phosphate (R13199, EC 5.3.1.9). Catalysed by glucose-6-phosphate isomerase: A1sIA56_02985.
- D-Fructose => D-Fructose 6-phosphate. ATP + D-Fructose <=> ADP + D-Fructose 6-phosphate (R00760, EC 2.7.1.4). Catalysed by fructokinase: A1sIA56_00300.

[Modules complete in this genome]
- UDP-Gal biosynthesis, Gal => UDP-Gal (M00554)
- UDP-GlcNAc biosynthesis, prokaryotes, Fru-6P => UDP-GlcNAc (M00909)
- UDP-MurNAc biosynthesis, Fru-6P => UDP-MurNAc (M00995)
- GDP-L-Fuc biosynthesis, GDP-Man => GDP-L-Fuc (M01016)
- GDP-Man biosynthesis, Fru-6P => GDP-Man (M01000)
